Glyoxylate Metabolism in an organism or community that the file does not name
Subsystem of BIGb0393 (Mvgnu/glyclact), a genome-scale metabolic model of an organism or community that the file does not name. It holds 5 reactions and 5 genes.
The model file names no subsystems; reactions are grouped by the subsystem or pathway that their identifiers have in BiGG, VMH, KEGG or MetaCyc, so a group may be only a fragment of its pathway.

1. Dehydroglycine Hydratase
   Dehydroglycine + H2O + H+ => Glyoxylate + Ammonium  (cytosol)
   Genes: none (spontaneous)

2. Glycolate dehydrogenase (NAD), EC 1.1.1.26, 1.1.1.29, 1.1.1.79
   Glyoxylate + H+ + NADH => Glycolate + NAD+  (cytosol)
   Genes: MLEJPJDI_02024 or MLEJPJDI_03632 or MLEJPJDI_03841 or MLEJPJDI_04259

3. Glycolate dehydrogenase (NADP), EC 1.1.1.79
   Glyoxylate + H+ + NADPH => Glycolate + NADP+  (cytosol)
   Genes: MLEJPJDI_02024 or MLEJPJDI_03632

4. Glycerate kinase, EC 2.7.1.31
   ATP + (R)-Glycerate => 3-Phospho-D-glycerate + ADP + H+  (cytosol)
   Genes: MLEJPJDI_01061

5. OXACOAL, EC 6.2.1.8
   ATP + CoA + Oxalate <=> AMP + Oxalyl-CoA + Diphosphate  (cytosol)